2-acylglycerol O-acyltransferase 2 (gene MOGAT2, UniProt Q3SYC2, HMDBP03089, locus 11q13.5); also called Acyl-CoA:monoacylglycerol acyltransferase 2, Diacylglycerol O-acyltransferase candidate 5, Diacylglycerol acyltransferase 2-like protein 5, MGAT2, Monoacylglycerol O-acyltransferase 2, hDC5, hMGAT2 (part 16 of 49)

Organism: Homo sapiens

Associated metabolites:
TG(18:1(11Z)/22:0/20:5(5Z,8Z,11Z,14Z,17Z)); TG(18:1(11Z)/22:0/22:5(7Z,10Z,13Z,16Z,19Z)); TG(18:1(11Z)/22:0/22:6(4Z,7Z,10Z,13Z,16Z,19Z)); TG(18:1(11Z)/22:0/O-18:0); TG(18:1(11Z)/24:0/18:1(11Z)); TG(18:1(11Z)/24:0/18:1(9Z)); TG(18:1(11Z)/24:0/20:1(11Z)); TG(18:1(11Z)/24:0/20:3(5Z,8Z,11Z)); TG(18:1(11Z)/24:0/22:1(13Z)); TG(18:1(11Z)/24:0/24:1(15Z)); TG(18:1(11Z)/24:0/18:2(9Z,12Z)); TG(18:1(11Z)/24:0/18:3(6Z,9Z,12Z)); TG(18:1(11Z)/24:0/20:2n6); TG(18:1(11Z)/24:0/20:3n6); TG(18:1(11Z)/24:0/20:4(5Z,8Z,11Z,14Z)); TG(18:1(11Z)/24:0/22:2(13Z,16Z)); TG(18:1(11Z)/24:0/22:4(7Z,10Z,13Z,16Z)); TG(18:1(11Z)/24:0/22:5(4Z,7Z,10Z,13Z,16Z)); TG(18:1(11Z)/24:0/18:3(9Z,12Z,15Z)); TG(18:1(11Z)/24:0/18:4(6Z,9Z,12Z,15Z)); TG(18:1(11Z)/24:0/20:4(8Z,11Z,14Z,17Z)); TG(18:1(11Z)/24:0/20:5(5Z,8Z,11Z,14Z,17Z)); TG(18:1(11Z)/24:0/22:5(7Z,10Z,13Z,16Z,19Z)); TG(18:1(11Z)/24:0/22:6(4Z,7Z,10Z,13Z,16Z,19Z)); TG(18:1(11Z)/24:0/O-18:0); TG(18:1(11Z)/14:1(9Z)/18:1(11Z)); TG(18:1(11Z)/14:1(9Z)/18:1(9Z)); TG(18:1(11Z)/14:1(9Z)/20:1(11Z)); TG(18:1(11Z)/14:1(9Z)/20:3(5Z,8Z,11Z)); TG(18:1(11Z)/14:1(9Z)/22:1(13Z)); TG(18:1(11Z)/14:1(9Z)/24:1(15Z)); TG(18:1(11Z)/14:1(9Z)/18:2(9Z,12Z)); TG(18:1(11Z)/14:1(9Z)/18:3(6Z,9Z,12Z)); TG(18:1(11Z)/14:1(9Z)/20:2n6); TG(18:1(11Z)/14:1(9Z)/20:3n6); TG(18:1(11Z)/14:1(9Z)/20:4(5Z,8Z,11Z,14Z)); TG(18:1(11Z)/14:1(9Z)/22:2(13Z,16Z)); TG(18:1(11Z)/14:1(9Z)/22:4(7Z,10Z,13Z,16Z)); TG(18:1(11Z)/14:1(9Z)/22:5(4Z,7Z,10Z,13Z,16Z)); TG(18:1(11Z)/14:1(9Z)/18:3(9Z,12Z,15Z)); TG(18:1(11Z)/14:1(9Z)/18:4(6Z,9Z,12Z,15Z)); TG(18:1(11Z)/14:1(9Z)/20:4(8Z,11Z,14Z,17Z)); TG(18:1(11Z)/14:1(9Z)/20:5(5Z,8Z,11Z,14Z,17Z)); TG(18:1(11Z)/14:1(9Z)/22:5(7Z,10Z,13Z,16Z,19Z)); TG(18:1(11Z)/14:1(9Z)/22:6(4Z,7Z,10Z,13Z,16Z,19Z)); TG(18:1(11Z)/14:1(9Z)/O-18:0); TG(18:1(11Z)/16:1(9Z)/20:1(11Z)); TG(18:1(11Z)/16:1(9Z)/20:3(5Z,8Z,11Z)); TG(18:1(11Z)/16:1(9Z)/22:1(13Z)); TG(18:1(11Z)/16:1(9Z)/24:1(15Z)); TG(18:1(11Z)/16:1(9Z)/18:3(6Z,9Z,12Z)); TG(18:1(11Z)/16:1(9Z)/20:2n6); TG(18:1(11Z)/16:1(9Z)/20:3n6); TG(18:1(11Z)/16:1(9Z)/20:4(5Z,8Z,11Z,14Z)); TG(18:1(11Z)/16:1(9Z)/22:2(13Z,16Z)); TG(18:1(11Z)/16:1(9Z)/22:4(7Z,10Z,13Z,16Z)); TG(18:1(11Z)/16:1(9Z)/22:5(4Z,7Z,10Z,13Z,16Z)); TG(18:1(11Z)/16:1(9Z)/18:3(9Z,12Z,15Z)); TG(18:1(11Z)/16:1(9Z)/18:4(6Z,9Z,12Z,15Z)); TG(18:1(11Z)/16:1(9Z)/20:4(8Z,11Z,14Z,17Z)); TG(18:1(11Z)/16:1(9Z)/20:5(5Z,8Z,11Z,14Z,17Z)); TG(18:1(11Z)/16:1(9Z)/22:5(7Z,10Z,13Z,16Z,19Z)); TG(18:1(11Z)/16:1(9Z)/22:6(4Z,7Z,10Z,13Z,16Z,19Z)); TG(18:1(11Z)/16:1(9Z)/O-18:0); TG(18:1(11Z)/18:1(11Z)/18:1(11Z)); TG(18:1(11Z)/18:1(11Z)/18:1(9Z)); TG(18:1(11Z)/18:1(11Z)/20:1(11Z)); TG(18:1(11Z)/18:1(11Z)/20:3(5Z,8Z,11Z)); TG(18:1(11Z)/18:1(11Z)/22:1(13Z)); TG(18:1(11Z)/18:1(11Z)/24:1(15Z)); TG(18:1(11Z)/18:1(11Z)/18:2(9Z,12Z)); TG(18:1(11Z)/18:1(11Z)/18:3(6Z,9Z,12Z)); TG(18:1(11Z)/18:1(11Z)/20:2n6); TG(18:1(11Z)/18:1(11Z)/20:3n6); TG(18:1(11Z)/18:1(11Z)/20:4(5Z,8Z,11Z,14Z)); TG(18:1(11Z)/18:1(11Z)/22:2(13Z,16Z)); TG(18:1(11Z)/18:1(11Z)/22:4(7Z,10Z,13Z,16Z)); TG(18:1(11Z)/18:1(11Z)/22:5(4Z,7Z,10Z,13Z,16Z)); TG(18:1(11Z)/18:1(11Z)/18:3(9Z,12Z,15Z)); TG(18:1(11Z)/18:1(11Z)/18:4(6Z,9Z,12Z,15Z)); TG(18:1(11Z)/18:1(11Z)/20:4(8Z,11Z,14Z,17Z)); TG(18:1(11Z)/18:1(11Z)/20:5(5Z,8Z,11Z,14Z,17Z)); TG(18:1(11Z)/18:1(11Z)/22:5(7Z,10Z,13Z,16Z,19Z)); TG(18:1(11Z)/18:1(11Z)/22:6(4Z,7Z,10Z,13Z,16Z,19Z)); TG(18:1(11Z)/18:1(11Z)/O-18:0); TG(18:1(11Z)/18:1(9Z)/18:1(11Z)); TG(18:1(11Z)/18:1(9Z)/18:1(9Z)); TG(18:1(11Z)/18:1(9Z)/20:1(11Z)); TG(18:1(11Z)/18:1(9Z)/20:3(5Z,8Z,11Z)); TG(18:1(11Z)/18:1(9Z)/22:1(13Z)); TG(18:1(11Z)/18:1(9Z)/24:1(15Z)); TG(18:1(11Z)/18:1(9Z)/18:2(9Z,12Z)); TG(18:1(11Z)/18:1(9Z)/18:3(6Z,9Z,12Z)); TG(18:1(11Z)/18:1(9Z)/20:2n6); TG(18:1(11Z)/18:1(9Z)/20:3n6); TG(18:1(11Z)/18:1(9Z)/20:4(5Z,8Z,11Z,14Z)); TG(18:1(11Z)/18:1(9Z)/22:2(13Z,16Z)); TG(18:1(11Z)/18:1(9Z)/22:4(7Z,10Z,13Z,16Z)); TG(18:1(11Z)/18:1(9Z)/22:5(4Z,7Z,10Z,13Z,16Z)); TG(18:1(11Z)/18:1(9Z)/18:3(9Z,12Z,15Z)); TG(18:1(11Z)/18:1(9Z)/18:4(6Z,9Z,12Z,15Z)); TG(18:1(11Z)/18:1(9Z)/20:4(8Z,11Z,14Z,17Z)); TG(18:1(11Z)/18:1(9Z)/20:5(5Z,8Z,11Z,14Z,17Z)); TG(18:1(11Z)/18:1(9Z)/22:5(7Z,10Z,13Z,16Z,19Z)); TG(18:1(11Z)/18:1(9Z)/22:6(4Z,7Z,10Z,13Z,16Z,19Z)); TG(18:1(11Z)/18:1(9Z)/O-18:0); TG(18:1(11Z)/20:1(11Z)/18:1(11Z)); TG(18:1(11Z)/20:1(11Z)/18:1(9Z)); TG(18:1(11Z)/20:1(11Z)/20:1(11Z)); TG(18:1(11Z)/20:1(11Z)/20:3(5Z,8Z,11Z)); TG(18:1(11Z)/20:1(11Z)/22:1(13Z)); TG(18:1(11Z)/20:1(11Z)/24:1(15Z)); TG(18:1(11Z)/20:1(11Z)/18:2(9Z,12Z)); TG(18:1(11Z)/20:1(11Z)/18:3(6Z,9Z,12Z)); TG(18:1(11Z)/20:1(11Z)/20:2n6); TG(18:1(11Z)/20:1(11Z)/20:3n6); TG(18:1(11Z)/20:1(11Z)/20:4(5Z,8Z,11Z,14Z)); TG(18:1(11Z)/20:1(11Z)/22:2(13Z,16Z)); TG(18:1(11Z)/20:1(11Z)/22:4(7Z,10Z,13Z,16Z)); TG(18:1(11Z)/20:1(11Z)/22:5(4Z,7Z,10Z,13Z,16Z)); TG(18:1(11Z)/20:1(11Z)/18:3(9Z,12Z,15Z)); TG(18:1(11Z)/20:1(11Z)/18:4(6Z,9Z,12Z,15Z)); TG(18:1(11Z)/20:1(11Z)/20:4(8Z,11Z,14Z,17Z)); TG(18:1(11Z)/20:1(11Z)/20:5(5Z,8Z,11Z,14Z,17Z)); TG(18:1(11Z)/20:1(11Z)/22:5(7Z,10Z,13Z,16Z,19Z)); TG(18:1(11Z)/20:1(11Z)/22:6(4Z,7Z,10Z,13Z,16Z,19Z)); TG(18:1(11Z)/20:1(11Z)/O-18:0); TG(18:1(11Z)/20:3(5Z,8Z,11Z)/18:1(11Z)); TG(18:1(11Z)/20:3(5Z,8Z,11Z)/18:1(9Z)); TG(18:1(11Z)/20:3(5Z,8Z,11Z)/20:1(11Z)); TG(18:1(11Z)/20:3(5Z,8Z,11Z)/20:3(5Z,8Z,11Z)); TG(18:1(11Z)/20:3(5Z,8Z,11Z)/22:1(13Z)); TG(18:1(11Z)/20:3(5Z,8Z,11Z)/24:1(15Z)); TG(18:1(11Z)/20:3(5Z,8Z,11Z)/18:2(9Z,12Z)); TG(18:1(11Z)/20:3(5Z,8Z,11Z)/18:3(6Z,9Z,12Z)); TG(18:1(11Z)/20:3(5Z,8Z,11Z)/20:2n6); TG(18:1(11Z)/20:3(5Z,8Z,11Z)/20:3n6); TG(18:1(11Z)/20:3(5Z,8Z,11Z)/20:4(5Z,8Z,11Z,14Z)); TG(18:1(11Z)/20:3(5Z,8Z,11Z)/22:2(13Z,16Z)); TG(18:1(11Z)/20:3(5Z,8Z,11Z)/22:4(7Z,10Z,13Z,16Z)); TG(18:1(11Z)/20:3(5Z,8Z,11Z)/22:5(4Z,7Z,10Z,13Z,16Z)); TG(18:1(11Z)/20:3(5Z,8Z,11Z)/18:3(9Z,12Z,15Z)); TG(18:1(11Z)/20:3(5Z,8Z,11Z)/18:4(6Z,9Z,12Z,15Z)); TG(18:1(11Z)/20:3(5Z,8Z,11Z)/20:4(8Z,11Z,14Z,17Z)); TG(18:1(11Z)/20:3(5Z,8Z,11Z)/20:5(5Z,8Z,11Z,14Z,17Z)); TG(18:1(11Z)/20:3(5Z,8Z,11Z)/22:5(7Z,10Z,13Z,16Z,19Z)); TG(18:1(11Z)/20:3(5Z,8Z,11Z)/22:6(4Z,7Z,10Z,13Z,16Z,19Z)); TG(18:1(11Z)/20:3(5Z,8Z,11Z)/O-18:0); TG(18:1(11Z)/22:1(13Z)/18:1(11Z)); TG(18:1(11Z)/22:1(13Z)/18:1(9Z)); TG(18:1(11Z)/22:1(13Z)/20:1(11Z)); TG(18:1(11Z)/22:1(13Z)/20:3(5Z,8Z,11Z)); TG(18:1(11Z)/22:1(13Z)/22:1(13Z)); TG(18:1(11Z)/22:1(13Z)/24:1(15Z)); TG(18:1(11Z)/22:1(13Z)/18:2(9Z,12Z)); TG(18:1(11Z)/22:1(13Z)/18:3(6Z,9Z,12Z)); TG(18:1(11Z)/22:1(13Z)/20:2n6); TG(18:1(11Z)/22:1(13Z)/20:3n6); TG(18:1(11Z)/22:1(13Z)/20:4(5Z,8Z,11Z,14Z)); TG(18:1(11Z)/22:1(13Z)/22:2(13Z,16Z)); TG(18:1(11Z)/22:1(13Z)/22:4(7Z,10Z,13Z,16Z)); TG(18:1(11Z)/22:1(13Z)/22:5(4Z,7Z,10Z,13Z,16Z)); TG(18:1(11Z)/22:1(13Z)/18:3(9Z,12Z,15Z)); TG(18:1(11Z)/22:1(13Z)/18:4(6Z,9Z,12Z,15Z)); TG(18:1(11Z)/22:1(13Z)/20:4(8Z,11Z,14Z,17Z)); TG(18:1(11Z)/22:1(13Z)/20:5(5Z,8Z,11Z,14Z,17Z)); TG(18:1(11Z)/22:1(13Z)/22:5(7Z,10Z,13Z,16Z,19Z)); TG(18:1(11Z)/22:1(13Z)/22:6(4Z,7Z,10Z,13Z,16Z,19Z)); TG(18:1(11Z)/22:1(13Z)/O-18:0); TG(18:1(11Z)/24:1(15Z)/18:1(11Z)); TG(18:1(11Z)/24:1(15Z)/18:1(9Z)); TG(18:1(11Z)/24:1(15Z)/20:1(11Z)); TG(18:1(11Z)/24:1(15Z)/20:3(5Z,8Z,11Z)); TG(18:1(11Z)/24:1(15Z)/22:1(13Z)); TG(18:1(11Z)/24:1(15Z)/24:1(15Z)); TG(18:1(11Z)/24:1(15Z)/18:2(9Z,12Z)); TG(18:1(11Z)/24:1(15Z)/18:3(6Z,9Z,12Z)); TG(18:1(11Z)/24:1(15Z)/20:2n6); TG(18:1(11Z)/24:1(15Z)/20:3n6); TG(18:1(11Z)/24:1(15Z)/20:4(5Z,8Z,11Z,14Z)); TG(18:1(11Z)/24:1(15Z)/22:2(13Z,16Z)); TG(18:1(11Z)/24:1(15Z)/22:4(7Z,10Z,13Z,16Z)); TG(18:1(11Z)/24:1(15Z)/22:5(4Z,7Z,10Z,13Z,16Z)); TG(18:1(11Z)/24:1(15Z)/18:3(9Z,12Z,15Z)); TG(18:1(11Z)/24:1(15Z)/18:4(6Z,9Z,12Z,15Z)); TG(18:1(11Z)/24:1(15Z)/20:4(8Z,11Z,14Z,17Z)); TG(18:1(11Z)/24:1(15Z)/20:5(5Z,8Z,11Z,14Z,17Z)); TG(18:1(11Z)/24:1(15Z)/22:5(7Z,10Z,13Z,16Z,19Z)); TG(18:1(11Z)/24:1(15Z)/22:6(4Z,7Z,10Z,13Z,16Z,19Z)); TG(18:1(11Z)/24:1(15Z)/O-18:0); TG(18:1(11Z)/18:2(9Z,12Z)/18:1(11Z)); TG(18:1(11Z)/18:2(9Z,12Z)/18:1(9Z)); TG(18:1(11Z)/18:2(9Z,12Z)/20:1(11Z)); TG(18:1(11Z)/18:2(9Z,12Z)/20:3(5Z,8Z,11Z)); TG(18:1(11Z)/18:2(9Z,12Z)/22:1(13Z)); TG(18:1(11Z)/18:2(9Z,12Z)/24:1(15Z)); TG(18:1(11Z)/18:2(9Z,12Z)/18:2(9Z,12Z)); TG(18:1(11Z)/18:2(9Z,12Z)/18:3(6Z,9Z,12Z)); TG(18:1(11Z)/18:2(9Z,12Z)/20:2n6); TG(18:1(11Z)/18:2(9Z,12Z)/20:3n6); TG(18:1(11Z)/18:2(9Z,12Z)/20:4(5Z,8Z,11Z,14Z)); TG(18:1(11Z)/18:2(9Z,12Z)/22:2(13Z,16Z)); TG(18:1(11Z)/18:2(9Z,12Z)/22:4(7Z,10Z,13Z,16Z)); TG(18:1(11Z)/18:2(9Z,12Z)/22:5(4Z,7Z,10Z,13Z,16Z)); TG(18:1(11Z)/18:2(9Z,12Z)/18:3(9Z,12Z,15Z)); TG(18:1(11Z)/18:2(9Z,12Z)/18:4(6Z,9Z,12Z,15Z)); TG(18:1(11Z)/18:2(9Z,12Z)/20:4(8Z,11Z,14Z,17Z)); TG(18:1(11Z)/18:2(9Z,12Z)/20:5(5Z,8Z,11Z,14Z,17Z)); TG(18:1(11Z)/18:2(9Z,12Z)/22:5(7Z,10Z,13Z,16Z,19Z)); TG(18:1(11Z)/18:2(9Z,12Z)/22:6(4Z,7Z,10Z,13Z,16Z,19Z)); TG(18:1(11Z)/18:2(9Z,12Z)/O-18:0); TG(18:1(11Z)/18:3(6Z,9Z,12Z)/18:1(11Z)); TG(18:1(11Z)/18:3(6Z,9Z,12Z)/18:1(9Z)); TG(18:1(11Z)/18:3(6Z,9Z,12Z)/20:1(11Z)); TG(18:1(11Z)/18:3(6Z,9Z,12Z)/20:3(5Z,8Z,11Z)); TG(18:1(11Z)/18:3(6Z,9Z,12Z)/22:1(13Z)); TG(18:1(11Z)/18:3(6Z,9Z,12Z)/24:1(15Z)); TG(18:1(11Z)/18:3(6Z,9Z,12Z)/18:2(9Z,12Z)); TG(18:1(11Z)/18:3(6Z,9Z,12Z)/18:3(6Z,9Z,12Z)); TG(18:1(11Z)/18:3(6Z,9Z,12Z)/20:2n6); TG(18:1(11Z)/18:3(6Z,9Z,12Z)/20:3n6); TG(18:1(11Z)/18:3(6Z,9Z,12Z)/20:4(5Z,8Z,11Z,14Z)); TG(18:1(11Z)/18:3(6Z,9Z,12Z)/22:2(13Z,16Z)); TG(18:1(11Z)/18:3(6Z,9Z,12Z)/22:4(7Z,10Z,13Z,16Z)); TG(18:1(11Z)/18:3(6Z,9Z,12Z)/22:5(4Z,7Z,10Z,13Z,16Z)); TG(18:1(11Z)/18:3(6Z,9Z,12Z)/18:3(9Z,12Z,15Z)); TG(18:1(11Z)/18:3(6Z,9Z,12Z)/18:4(6Z,9Z,12Z,15Z)); TG(18:1(11Z)/18:3(6Z,9Z,12Z)/20:4(8Z,11Z,14Z,17Z)); TG(18:1(11Z)/18:3(6Z,9Z,12Z)/20:5(5Z,8Z,11Z,14Z,17Z)); TG(18:1(11Z)/18:3(6Z,9Z,12Z)/22:5(7Z,10Z,13Z,16Z,19Z)); TG(18:1(11Z)/18:3(6Z,9Z,12Z)/22:6(4Z,7Z,10Z,13Z,16Z,19Z)); TG(18:1(11Z)/18:3(6Z,9Z,12Z)/O-18:0); TG(18:1(11Z)/20:2n6/18:1(11Z)); TG(18:1(11Z)/20:2n6/18:1(9Z)); TG(18:1(11Z)/20:2n6/20:1(11Z)); TG(18:1(11Z)/20:2n6/20:3(5Z,8Z,11Z)); TG(18:1(11Z)/20:2n6/22:1(13Z)); TG(18:1(11Z)/20:2n6/24:1(15Z)); TG(18:1(11Z)/20:2n6/18:2(9Z,12Z)); TG(18:1(11Z)/20:2n6/18:3(6Z,9Z,12Z)); TG(18:1(11Z)/20:2n6/20:2n6); TG(18:1(11Z)/20:2n6/20:3n6); TG(18:1(11Z)/20:2n6/20:4(5Z,8Z,11Z,14Z)); TG(18:1(11Z)/20:2n6/22:2(13Z,16Z)); TG(18:1(11Z)/20:2n6/22:4(7Z,10Z,13Z,16Z)); TG(18:1(11Z)/20:2n6/22:5(4Z,7Z,10Z,13Z,16Z)); TG(18:1(11Z)/20:2n6/18:3(9Z,12Z,15Z)); TG(18:1(11Z)/20:2n6/18:4(6Z,9Z,12Z,15Z)); TG(18:1(11Z)/20:2n6/20:4(8Z,11Z,14Z,17Z)); TG(18:1(11Z)/20:2n6/20:5(5Z,8Z,11Z,14Z,17Z)); TG(18:1(11Z)/20:2n6/22:5(7Z,10Z,13Z,16Z,19Z)); TG(18:1(11Z)/20:2n6/22:6(4Z,7Z,10Z,13Z,16Z,19Z)); TG(18:1(11Z)/20:2n6/O-18:0); TG(18:1(11Z)/20:3n6/18:1(11Z)); TG(18:1(11Z)/20:3n6/18:1(9Z)); TG(18:1(11Z)/20:3n6/20:1(11Z)); TG(18:1(11Z)/20:3n6/20:3(5Z,8Z,11Z)); TG(18:1(11Z)/20:3n6/22:1(13Z)); TG(18:1(11Z)/20:3n6/24:1(15Z)); TG(18:1(11Z)/20:3n6/18:2(9Z,12Z)); TG(18:1(11Z)/20:3n6/18:3(6Z,9Z,12Z)); TG(18:1(11Z)/20:3n6/20:2n6); TG(18:1(11Z)/20:3n6/20:3n6); TG(18:1(11Z)/20:3n6/20:4(5Z,8Z,11Z,14Z)); TG(18:1(11Z)/20:3n6/22:2(13Z,16Z)); TG(18:1(11Z)/20:3n6/22:4(7Z,10Z,13Z,16Z)); TG(18:1(11Z)/20:3n6/22:5(4Z,7Z,10Z,13Z,16Z)); TG(18:1(11Z)/20:3n6/18:3(9Z,12Z,15Z)); TG(18:1(11Z)/20:3n6/18:4(6Z,9Z,12Z,15Z)); TG(18:1(11Z)/20:3n6/20:4(8Z,11Z,14Z,17Z)); TG(18:1(11Z)/20:3n6/20:5(5Z,8Z,11Z,14Z,17Z)); TG(18:1(11Z)/20:3n6/22:5(7Z,10Z,13Z,16Z,19Z)); TG(18:1(11Z)/20:3n6/22:6(4Z,7Z,10Z,13Z,16Z,19Z)); TG(18:1(11Z)/20:3n6/O-18:0); TG(18:1(11Z)/20:4(5Z,8Z,11Z,14Z)/18:1(11Z)); TG(18:1(11Z)/20:4(5Z,8Z,11Z,14Z)/18:1(9Z)); TG(18:1(11Z)/20:4(5Z,8Z,11Z,14Z)/20:1(11Z)); TG(18:1(11Z)/20:4(5Z,8Z,11Z,14Z)/20:3(5Z,8Z,11Z)); TG(18:1(11Z)/20:4(5Z,8Z,11Z,14Z)/22:1(13Z)); TG(18:1(11Z)/20:4(5Z,8Z,11Z,14Z)/24:1(15Z)); TG(18:1(11Z)/20:4(5Z,8Z,11Z,14Z)/18:2(9Z,12Z)); TG(18:1(11Z)/20:4(5Z,8Z,11Z,14Z)/18:3(6Z,9Z,12Z)); TG(18:1(11Z)/20:4(5Z,8Z,11Z,14Z)/20:2n6); TG(18:1(11Z)/20:4(5Z,8Z,11Z,14Z)/20:3n6); TG(18:1(11Z)/20:4(5Z,8Z,11Z,14Z)/20:4(5Z,8Z,11Z,14Z)); TG(18:1(11Z)/20:4(5Z,8Z,11Z,14Z)/22:2(13Z,16Z)); TG(18:1(11Z)/20:4(5Z,8Z,11Z,14Z)/22:4(7Z,10Z,13Z,16Z)); TG(18:1(11Z)/20:4(5Z,8Z,11Z,14Z)/22:5(4Z,7Z,10Z,13Z,16Z)); TG(18:1(11Z)/20:4(5Z,8Z,11Z,14Z)/18:3(9Z,12Z,15Z)); TG(18:1(11Z)/20:4(5Z,8Z,11Z,14Z)/18:4(6Z,9Z,12Z,15Z)); TG(18:1(11Z)/20:4(5Z,8Z,11Z,14Z)/20:4(8Z,11Z,14Z,17Z)); TG(18:1(11Z)/20:4(5Z,8Z,11Z,14Z)/20:5(5Z,8Z,11Z,14Z,17Z)); TG(18:1(11Z)/20:4(5Z,8Z,11Z,14Z)/22:5(7Z,10Z,13Z,16Z,19Z)); TG(18:1(11Z)/20:4(5Z,8Z,11Z,14Z)/22:6(4Z,7Z,10Z,13Z,16Z,19Z)); TG(18:1(11Z)/20:4(5Z,8Z,11Z,14Z)/O-18:0); TG(18:1(11Z)/22:2(13Z,16Z)/18:1(11Z)); TG(18:1(11Z)/22:2(13Z,16Z)/18:1(9Z)); TG(18:1(11Z)/22:2(13Z,16Z)/20:1(11Z)); TG(18:1(11Z)/22:2(13Z,16Z)/20:3(5Z,8Z,11Z)); TG(18:1(11Z)/22:2(13Z,16Z)/22:1(13Z)); TG(18:1(11Z)/22:2(13Z,16Z)/24:1(15Z)); TG(18:1(11Z)/22:2(13Z,16Z)/18:2(9Z,12Z)); TG(18:1(11Z)/22:2(13Z,16Z)/18:3(6Z,9Z,12Z)); TG(18:1(11Z)/22:2(13Z,16Z)/20:2n6); TG(18:1(11Z)/22:2(13Z,16Z)/20:3n6); TG(18:1(11Z)/22:2(13Z,16Z)/20:4(5Z,8Z,11Z,14Z)); TG(18:1(11Z)/22:2(13Z,16Z)/22:2(13Z,16Z)); TG(18:1(11Z)/22:2(13Z,16Z)/22:4(7Z,10Z,13Z,16Z)); TG(18:1(11Z)/22:2(13Z,16Z)/22:5(4Z,7Z,10Z,13Z,16Z)); TG(18:1(11Z)/22:2(13Z,16Z)/18:3(9Z,12Z,15Z)); TG(18:1(11Z)/22:2(13Z,16Z)/18:4(6Z,9Z,12Z,15Z)); TG(18:1(11Z)/22:2(13Z,16Z)/20:4(8Z,11Z,14Z,17Z)); TG(18:1(11Z)/22:2(13Z,16Z)/20:5(5Z,8Z,11Z,14Z,17Z)); TG(18:1(11Z)/22:2(13Z,16Z)/22:5(7Z,10Z,13Z,16Z,19Z)); TG(18:1(11Z)/22:2(13Z,16Z)/22:6(4Z,7Z,10Z,13Z,16Z,19Z)); TG(18:1(11Z)/22:2(13Z,16Z)/O-18:0); TG(18:1(11Z)/22:4(7Z,10Z,13Z,16Z)/18:1(11Z)); TG(18:1(11Z)/22:4(7Z,10Z,13Z,16Z)/18:1(9Z)); TG(18:1(11Z)/22:4(7Z,10Z,13Z,16Z)/20:1(11Z)); TG(18:1(11Z)/22:4(7Z,10Z,13Z,16Z)/20:3(5Z,8Z,11Z)); TG(18:1(11Z)/22:4(7Z,10Z,13Z,16Z)/22:1(13Z)); TG(18:1(11Z)/22:4(7Z,10Z,13Z,16Z)/24:1(15Z)); TG(18:1(11Z)/22:4(7Z,10Z,13Z,16Z)/18:2(9Z,12Z)); TG(18:1(11Z)/22:4(7Z,10Z,13Z,16Z)/18:3(6Z,9Z,12Z)); TG(18:1(11Z)/22:4(7Z,10Z,13Z,16Z)/20:2n6); TG(18:1(11Z)/22:4(7Z,10Z,13Z,16Z)/20:3n6); TG(18:1(11Z)/22:4(7Z,10Z,13Z,16Z)/20:4(5Z,8Z,11Z,14Z)); TG(18:1(11Z)/22:4(7Z,10Z,13Z,16Z)/22:2(13Z,16Z)); TG(18:1(11Z)/22:4(7Z,10Z,13Z,16Z)/22:4(7Z,10Z,13Z,16Z)); TG(18:1(11Z)/22:4(7Z,10Z,13Z,16Z)/22:5(4Z,7Z,10Z,13Z,16Z)); TG(18:1(11Z)/22:4(7Z,10Z,13Z,16Z)/18:3(9Z,12Z,15Z)); TG(18:1(11Z)/22:4(7Z,10Z,13Z,16Z)/18:4(6Z,9Z,12Z,15Z)); TG(18:1(11Z)/22:4(7Z,10Z,13Z,16Z)/20:4(8Z,11Z,14Z,17Z)); TG(18:1(11Z)/22:4(7Z,10Z,13Z,16Z)/20:5(5Z,8Z,11Z,14Z,17Z)); TG(18:1(11Z)/22:4(7Z,10Z,13Z,16Z)/22:5(7Z,10Z,13Z,16Z,19Z)); TG(18:1(11Z)/22:4(7Z,10Z,13Z,16Z)/22:6(4Z,7Z,10Z,13Z,16Z,19Z)); TG(18:1(11Z)/22:4(7Z,10Z,13Z,16Z)/O-18:0); TG(18:1(11Z)/22:5(4Z,7Z,10Z,13Z,16Z)/18:1(11Z)); TG(18:1(11Z)/22:5(4Z,7Z,10Z,13Z,16Z)/18:1(9Z)); TG(18:1(11Z)/22:5(4Z,7Z,10Z,13Z,16Z)/20:1(11Z)); TG(18:1(11Z)/22:5(4Z,7Z,10Z,13Z,16Z)/20:3(5Z,8Z,11Z)); TG(18:1(11Z)/22:5(4Z,7Z,10Z,13Z,16Z)/22:1(13Z)); TG(18:1(11Z)/22:5(4Z,7Z,10Z,13Z,16Z)/24:1(15Z)); TG(18:1(11Z)/22:5(4Z,7Z,10Z,13Z,16Z)/18:2(9Z,12Z)); TG(18:1(11Z)/22:5(4Z,7Z,10Z,13Z,16Z)/18:3(6Z,9Z,12Z)); TG(18:1(11Z)/22:5(4Z,7Z,10Z,13Z,16Z)/20:2n6); TG(18:1(11Z)/22:5(4Z,7Z,10Z,13Z,16Z)/20:3n6); TG(18:1(11Z)/22:5(4Z,7Z,10Z,13Z,16Z)/20:4(5Z,8Z,11Z,14Z)); TG(18:1(11Z)/22:5(4Z,7Z,10Z,13Z,16Z)/22:2(13Z,16Z)); TG(18:1(11Z)/22:5(4Z,7Z,10Z,13Z,16Z)/22:4(7Z,10Z,13Z,16Z)); TG(18:1(11Z)/22:5(4Z,7Z,10Z,13Z,16Z)/22:5(4Z,7Z,10Z,13Z,16Z)); TG(18:1(11Z)/22:5(4Z,7Z,10Z,13Z,16Z)/18:3(9Z,12Z,15Z)); TG(18:1(11Z)/22:5(4Z,7Z,10Z,13Z,16Z)/18:4(6Z,9Z,12Z,15Z)); TG(18:1(11Z)/22:5(4Z,7Z,10Z,13Z,16Z)/20:4(8Z,11Z,14Z,17Z)); TG(18:1(11Z)/22:5(4Z,7Z,10Z,13Z,16Z)/20:5(5Z,8Z,11Z,14Z,17Z)); TG(18:1(11Z)/22:5(4Z,7Z,10Z,13Z,16Z)/22:5(7Z,10Z,13Z,16Z,19Z)); TG(18:1(11Z)/22:5(4Z,7Z,10Z,13Z,16Z)/22:6(4Z,7Z,10Z,13Z,16Z,19Z)); TG(18:1(11Z)/22:5(4Z,7Z,10Z,13Z,16Z)/O-18:0); TG(18:1(11Z)/18:3(9Z,12Z,15Z)/18:1(11Z)); TG(18:1(11Z)/18:3(9Z,12Z,15Z)/18:1(9Z)); TG(18:1(11Z)/18:3(9Z,12Z,15Z)/20:1(11Z)); TG(18:1(11Z)/18:3(9Z,12Z,15Z)/20:3(5Z,8Z,11Z)); TG(18:1(11Z)/18:3(9Z,12Z,15Z)/22:1(13Z)); TG(18:1(11Z)/18:3(9Z,12Z,15Z)/24:1(15Z)); TG(18:1(11Z)/18:3(9Z,12Z,15Z)/18:2(9Z,12Z)); TG(18:1(11Z)/18:3(9Z,12Z,15Z)/18:3(6Z,9Z,12Z)); TG(18:1(11Z)/18:3(9Z,12Z,15Z)/20:2n6); TG(18:1(11Z)/18:3(9Z,12Z,15Z)/20:3n6); TG(18:1(11Z)/18:3(9Z,12Z,15Z)/20:4(5Z,8Z,11Z,14Z)); TG(18:1(11Z)/18:3(9Z,12Z,15Z)/22:2(13Z,16Z)); TG(18:1(11Z)/18:3(9Z,12Z,15Z)/22:4(7Z,10Z,13Z,16Z)); TG(18:1(11Z)/18:3(9Z,12Z,15Z)/22:5(4Z,7Z,10Z,13Z,16Z)); TG(18:1(11Z)/18:3(9Z,12Z,15Z)/18:3(9Z,12Z,15Z)); TG(18:1(11Z)/18:3(9Z,12Z,15Z)/18:4(6Z,9Z,12Z,15Z)); TG(18:1(11Z)/18:3(9Z,12Z,15Z)/20:4(8Z,11Z,14Z,17Z)); TG(18:1(11Z)/18:3(9Z,12Z,15Z)/20:5(5Z,8Z,11Z,14Z,17Z)); TG(18:1(11Z)/18:3(9Z,12Z,15Z)/22:5(7Z,10Z,13Z,16Z,19Z)); TG(18:1(11Z)/18:3(9Z,12Z,15Z)/22:6(4Z,7Z,10Z,13Z,16Z,19Z)); TG(18:1(11Z)/18:3(9Z,12Z,15Z)/O-18:0); TG(18:1(11Z)/18:4(6Z,9Z,12Z,15Z)/18:1(11Z)); TG(18:1(11Z)/18:4(6Z,9Z,12Z,15Z)/18:1(9Z)); TG(18:1(11Z)/18:4(6Z,9Z,12Z,15Z)/20:1(11Z)); TG(18:1(11Z)/18:4(6Z,9Z,12Z,15Z)/20:3(5Z,8Z,11Z)); TG(18:1(11Z)/18:4(6Z,9Z,12Z,15Z)/22:1(13Z)); TG(18:1(11Z)/18:4(6Z,9Z,12Z,15Z)/24:1(15Z)); TG(18:1(11Z)/18:4(6Z,9Z,12Z,15Z)/18:2(9Z,12Z)); TG(18:1(11Z)/18:4(6Z,9Z,12Z,15Z)/18:3(6Z,9Z,12Z)); TG(18:1(11Z)/18:4(6Z,9Z,12Z,15Z)/20:2n6); TG(18:1(11Z)/18:4(6Z,9Z,12Z,15Z)/20:3n6); TG(18:1(11Z)/18:4(6Z,9Z,12Z,15Z)/20:4(5Z,8Z,11Z,14Z)); TG(18:1(11Z)/18:4(6Z,9Z,12Z,15Z)/22:2(13Z,16Z)); TG(18:1(11Z)/18:4(6Z,9Z,12Z,15Z)/22:4(7Z,10Z,13Z,16Z)); TG(18:1(11Z)/18:4(6Z,9Z,12Z,15Z)/22:5(4Z,7Z,10Z,13Z,16Z)); TG(18:1(11Z)/18:4(6Z,9Z,12Z,15Z)/18:3(9Z,12Z,15Z)); TG(18:1(11Z)/18:4(6Z,9Z,12Z,15Z)/18:4(6Z,9Z,12Z,15Z)); TG(18:1(11Z)/18:4(6Z,9Z,12Z,15Z)/20:4(8Z,11Z,14Z,17Z)); TG(18:1(11Z)/18:4(6Z,9Z,12Z,15Z)/20:5(5Z,8Z,11Z,14Z,17Z)); TG(18:1(11Z)/18:4(6Z,9Z,12Z,15Z)/22:5(7Z,10Z,13Z,16Z,19Z)); TG(18:1(11Z)/18:4(6Z,9Z,12Z,15Z)/22:6(4Z,7Z,10Z,13Z,16Z,19Z)); TG(18:1(11Z)/18:4(6Z,9Z,12Z,15Z)/O-18:0); TG(18:1(11Z)/20:4(8Z,11Z,14Z,17Z)/18:1(11Z)); TG(18:1(11Z)/20:4(8Z,11Z,14Z,17Z)/18:1(9Z)); TG(18:1(11Z)/20:4(8Z,11Z,14Z,17Z)/20:1(11Z)); TG(18:1(11Z)/20:4(8Z,11Z,14Z,17Z)/20:3(5Z,8Z,11Z)); TG(18:1(11Z)/20:4(8Z,11Z,14Z,17Z)/22:1(13Z)); TG(18:1(11Z)/20:4(8Z,11Z,14Z,17Z)/24:1(15Z)); TG(18:1(11Z)/20:4(8Z,11Z,14Z,17Z)/18:2(9Z,12Z)); TG(18:1(11Z)/20:4(8Z,11Z,14Z,17Z)/18:3(6Z,9Z,12Z)); TG(18:1(11Z)/20:4(8Z,11Z,14Z,17Z)/20:2n6); TG(18:1(11Z)/20:4(8Z,11Z,14Z,17Z)/20:3n6); TG(18:1(11Z)/20:4(8Z,11Z,14Z,17Z)/20:4(5Z,8Z,11Z,14Z)); TG(18:1(11Z)/20:4(8Z,11Z,14Z,17Z)/22:2(13Z,16Z)); TG(18:1(11Z)/20:4(8Z,11Z,14Z,17Z)/22:4(7Z,10Z,13Z,16Z)); TG(18:1(11Z)/20:4(8Z,11Z,14Z,17Z)/22:5(4Z,7Z,10Z,13Z,16Z)); TG(18:1(11Z)/20:4(8Z,11Z,14Z,17Z)/18:3(9Z,12Z,15Z)); TG(18:1(11Z)/20:4(8Z,11Z,14Z,17Z)/18:4(6Z,9Z,12Z,15Z)); TG(18:1(11Z)/20:4(8Z,11Z,14Z,17Z)/20:4(8Z,11Z,14Z,17Z)); TG(18:1(11Z)/20:4(8Z,11Z,14Z,17Z)/20:5(5Z,8Z,11Z,14Z,17Z)); TG(18:1(11Z)/20:4(8Z,11Z,14Z,17Z)/22:5(7Z,10Z,13Z,16Z,19Z)); TG(18:1(11Z)/20:4(8Z,11Z,14Z,17Z)/22:6(4Z,7Z,10Z,13Z,16Z,19Z)); TG(18:1(11Z)/20:4(8Z,11Z,14Z,17Z)/O-18:0); TG(18:1(11Z)/20:5(5Z,8Z,11Z,14Z,17Z)/18:1(11Z)); TG(18:1(11Z)/20:5(5Z,8Z,11Z,14Z,17Z)/18:1(9Z)); TG(18:1(11Z)/20:5(5Z,8Z,11Z,14Z,17Z)/20:1(11Z)); TG(18:1(11Z)/20:5(5Z,8Z,11Z,14Z,17Z)/20:3(5Z,8Z,11Z)); TG(18:1(11Z)/20:5(5Z,8Z,11Z,14Z,17Z)/22:1(13Z)); TG(18:1(11Z)/20:5(5Z,8Z,11Z,14Z,17Z)/24:1(15Z)); TG(18:1(11Z)/20:5(5Z,8Z,11Z,14Z,17Z)/18:2(9Z,12Z)); TG(18:1(11Z)/20:5(5Z,8Z,11Z,14Z,17Z)/18:3(6Z,9Z,12Z)); TG(18:1(11Z)/20:5(5Z,8Z,11Z,14Z,17Z)/20:2n6); TG(18:1(11Z)/20:5(5Z,8Z,11Z,14Z,17Z)/20:3n6); TG(18:1(11Z)/20:5(5Z,8Z,11Z,14Z,17Z)/20:4(5Z,8Z,11Z,14Z)); TG(18:1(11Z)/20:5(5Z,8Z,11Z,14Z,17Z)/22:2(13Z,16Z)); TG(18:1(11Z)/20:5(5Z,8Z,11Z,14Z,17Z)/22:4(7Z,10Z,13Z,16Z)); TG(18:1(11Z)/20:5(5Z,8Z,11Z,14Z,17Z)/22:5(4Z,7Z,10Z,13Z,16Z)); TG(18:1(11Z)/20:5(5Z,8Z,11Z,14Z,17Z)/18:3(9Z,12Z,15Z)); TG(18:1(11Z)/20:5(5Z,8Z,11Z,14Z,17Z)/18:4(6Z,9Z,12Z,15Z)); TG(18:1(11Z)/20:5(5Z,8Z,11Z,14Z,17Z)/20:4(8Z,11Z,14Z,17Z)); TG(18:1(11Z)/20:5(5Z,8Z,11Z,14Z,17Z)/20:5(5Z,8Z,11Z,14Z,17Z)); TG(18:1(11Z)/20:5(5Z,8Z,11Z,14Z,17Z)/22:5(7Z,10Z,13Z,16Z,19Z)); TG(18:1(11Z)/20:5(5Z,8Z,11Z,14Z,17Z)/22:6(4Z,7Z,10Z,13Z,16Z,19Z)); TG(18:1(11Z)/20:5(5Z,8Z,11Z,14Z,17Z)/O-18:0); TG(18:1(11Z)/22:5(7Z,10Z,13Z,16Z,19Z)/18:1(11Z)); TG(18:1(11Z)/22:5(7Z,10Z,13Z,16Z,19Z)/18:1(9Z)); TG(18:1(11Z)/22:5(7Z,10Z,13Z,16Z,19Z)/20:1(11Z)); TG(18:1(11Z)/22:5(7Z,10Z,13Z,16Z,19Z)/20:3(5Z,8Z,11Z)); TG(18:1(11Z)/22:5(7Z,10Z,13Z,16Z,19Z)/22:1(13Z)); TG(18:1(11Z)/22:5(7Z,10Z,13Z,16Z,19Z)/24:1(15Z)); TG(18:1(11Z)/22:5(7Z,10Z,13Z,16Z,19Z)/18:2(9Z,12Z)); TG(18:1(11Z)/22:5(7Z,10Z,13Z,16Z,19Z)/18:3(6Z,9Z,12Z)); TG(18:1(11Z)/22:5(7Z,10Z,13Z,16Z,19Z)/20:2n6); TG(18:1(11Z)/22:5(7Z,10Z,13Z,16Z,19Z)/20:3n6); TG(18:1(11Z)/22:5(7Z,10Z,13Z,16Z,19Z)/20:4(5Z,8Z,11Z,14Z)); TG(18:1(11Z)/22:5(7Z,10Z,13Z,16Z,19Z)/22:2(13Z,16Z)); TG(18:1(11Z)/22:5(7Z,10Z,13Z,16Z,19Z)/22:4(7Z,10Z,13Z,16Z)); TG(18:1(11Z)/22:5(7Z,10Z,13Z,16Z,19Z)/22:5(4Z,7Z,10Z,13Z,16Z)); TG(18:1(11Z)/22:5(7Z,10Z,13Z,16Z,19Z)/18:3(9Z,12Z,15Z)); TG(18:1(11Z)/22:5(7Z,10Z,13Z,16Z,19Z)/18:4(6Z,9Z,12Z,15Z)); TG(18:1(11Z)/22:5(7Z,10Z,13Z,16Z,19Z)/20:4(8Z,11Z,14Z,17Z)); TG(18:1(11Z)/22:5(7Z,10Z,13Z,16Z,19Z)/20:5(5Z,8Z,11Z,14Z,17Z)); TG(18:1(11Z)/22:5(7Z,10Z,13Z,16Z,19Z)/22:5(7Z,10Z,13Z,16Z,19Z)); TG(18:1(11Z)/22:5(7Z,10Z,13Z,16Z,19Z)/22:6(4Z,7Z,10Z,13Z,16Z,19Z)); TG(18:1(11Z)/22:5(7Z,10Z,13Z,16Z,19Z)/O-18:0); TG(18:1(11Z)/22:6(4Z,7Z,10Z,13Z,16Z,19Z)/18:1(11Z)); TG(18:1(11Z)/22:6(4Z,7Z,10Z,13Z,16Z,19Z)/18:1(9Z)); TG(18:1(11Z)/22:6(4Z,7Z,10Z,13Z,16Z,19Z)/20:1(11Z)); TG(18:1(11Z)/22:6(4Z,7Z,10Z,13Z,16Z,19Z)/20:3(5Z,8Z,11Z)); TG(18:1(11Z)/22:6(4Z,7Z,10Z,13Z,16Z,19Z)/22:1(13Z)); TG(18:1(11Z)/22:6(4Z,7Z,10Z,13Z,16Z,19Z)/24:1(15Z)); TG(18:1(11Z)/22:6(4Z,7Z,10Z,13Z,16Z,19Z)/18:2(9Z,12Z)); TG(18:1(11Z)/22:6(4Z,7Z,10Z,13Z,16Z,19Z)/18:3(6Z,9Z,12Z)); TG(18:1(11Z)/22:6(4Z,7Z,10Z,13Z,16Z,19Z)/20:2n6); TG(18:1(11Z)/22:6(4Z,7Z,10Z,13Z,16Z,19Z)/20:3n6); TG(18:1(11Z)/22:6(4Z,7Z,10Z,13Z,16Z,19Z)/20:4(5Z,8Z,11Z,14Z)); TG(18:1(11Z)/22:6(4Z,7Z,10Z,13Z,16Z,19Z)/22:2(13Z,16Z)); TG(18:1(11Z)/22:6(4Z,7Z,10Z,13Z,16Z,19Z)/22:4(7Z,10Z,13Z,16Z)); TG(18:1(11Z)/22:6(4Z,7Z,10Z,13Z,16Z,19Z)/22:5(4Z,7Z,10Z,13Z,16Z)); TG(18:1(11Z)/22:6(4Z,7Z,10Z,13Z,16Z,19Z)/18:3(9Z,12Z,15Z)); TG(18:1(11Z)/22:6(4Z,7Z,10Z,13Z,16Z,19Z)/18:4(6Z,9Z,12Z,15Z)); TG(18:1(11Z)/22:6(4Z,7Z,10Z,13Z,16Z,19Z)/20:4(8Z,11Z,14Z,17Z)); TG(18:1(11Z)/22:6(4Z,7Z,10Z,13Z,16Z,19Z)/20:5(5Z,8Z,11Z,14Z,17Z)); TG(18:1(11Z)/22:6(4Z,7Z,10Z,13Z,16Z,19Z)/22:5(7Z,10Z,13Z,16Z,19Z)); TG(18:1(11Z)/22:6(4Z,7Z,10Z,13Z,16Z,19Z)/22:6(4Z,7Z,10Z,13Z,16Z,19Z)); TG(18:1(11Z)/22:6(4Z,7Z,10Z,13Z,16Z,19Z)/O-18:0); TG(18:1(11Z)/O-18:0/18:1(11Z)); TG(18:1(11Z)/O-18:0/18:1(9Z)); TG(18:1(11Z)/O-18:0/20:1(11Z)); TG(18:1(11Z)/O-18:0/20:3(5Z,8Z,11Z)); TG(18:1(11Z)/O-18:0/22:1(13Z)); TG(18:1(11Z)/O-18:0/24:1(15Z)); TG(18:1(11Z)/O-18:0/18:2(9Z,12Z)); TG(18:1(11Z)/O-18:0/18:3(6Z,9Z,12Z)); TG(18:1(11Z)/O-18:0/20:2n6); TG(18:1(11Z)/O-18:0/20:3n6); TG(18:1(11Z)/O-18:0/20:4(5Z,8Z,11Z,14Z)); TG(18:1(11Z)/O-18:0/22:2(13Z,16Z)); TG(18:1(11Z)/O-18:0/22:4(7Z,10Z,13Z,16Z)); TG(18:1(11Z)/O-18:0/22:5(4Z,7Z,10Z,13Z,16Z)); TG(18:1(11Z)/O-18:0/18:3(9Z,12Z,15Z)); TG(18:1(11Z)/O-18:0/18:4(6Z,9Z,12Z,15Z)); TG(18:1(11Z)/O-18:0/20:4(8Z,11Z,14Z,17Z)); TG(18:1(11Z)/O-18:0/20:5(5Z,8Z,11Z,14Z,17Z)); TG(18:1(11Z)/O-18:0/22:5(7Z,10Z,13Z,16Z,19Z)); TG(18:1(11Z)/O-18:0/22:6(4Z,7Z,10Z,13Z,16Z,19Z)); TG(18:1(9Z)/14:0/20:1(11Z)); TG(18:1(9Z)/14:0/20:3(5Z,8Z,11Z)); TG(18:1(9Z)/14:0/22:1(13Z)); TG(18:1(9Z)/14:0/24:1(15Z)); TG(18:1(9Z)/14:0/18:3(6Z,9Z,12Z)); TG(18:1(9Z)/14:0/20:2n6); TG(18:1(9Z)/14:0/20:3n6); TG(18:1(9Z)/14:0/22:2(13Z,16Z)); TG(18:1(9Z)/14:0/22:4(7Z,10Z,13Z,16Z)); TG(18:1(9Z)/14:0/22:5(4Z,7Z,10Z,13Z,16Z)); TG(18:1(9Z)/14:0/18:3(9Z,12Z,15Z)); TG(18:1(9Z)/14:0/18:4(6Z,9Z,12Z,15Z)); TG(18:1(9Z)/14:0/20:4(8Z,11Z,14Z,17Z)); TG(18:1(9Z)/14:0/20:5(5Z,8Z,11Z,14Z,17Z)); TG(18:1(9Z)/14:0/22:5(7Z,10Z,13Z,16Z,19Z)); TG(18:1(9Z)/14:0/22:6(4Z,7Z,10Z,13Z,16Z,19Z))